Cofactor and Prosthetic Group Biosynthesis in Prevotella corporis
Subsystem of Prevotella corporis MJR7716 (ModelSEED/AGORA2_models), a genome-scale metabolic model of Prevotella corporis. It holds 70 reactions and 51 genes.
The model file names no subsystems; reactions are grouped by the subsystem or pathway that their identifiers have in BiGG, VMH, KEGG or MetaCyc, so a group may be only a fragment of its pathway.

- apoprotein + CoA -> acyl carrier protein + H+ + adenosine 3,5-bismonophosphate(4-) in the cytoplasm. acyl-carrier protein synthase (EC 2.7.8.7), no gene assigned. MetaNetX MNXR81542.
- chorismate + L-glutamine -> 4-amino-4-deoxychorismate + L-glutamate in the cytoplasm. 4-amino-4-deoxychorismate synthase (EC 2.6.1.85), encoded by Prevotella_corporis_MJR7716__.RAST.CDS.1122 or Prevotella_corporis_MJR7716__.RAST.CDS.1122 or Prevotella_corporis_MJR7716__.RAST.CDS.2007. MetaNetX MNXR30623.
- 4-amino-4-deoxychorismate -> 4-Aminobenzoate + H+ + Pyruvate in the cytoplasm. 4-aminobenzoate synthase (EC 4.1.3.38), encoded by Prevotella_corporis_MJR7716__.RAST.CDS.2008. MetaNetX MNXR467.
- Glyceraldehyde 3-phosphate + H+ + Pyruvate -> CO2 + 1-deoxy-D-xylulose 5-phosphate in the cytoplasm. 1-deoxy-D-xylulose 5-phosphate synthase (EC 4.1.3.37), encoded by Prevotella_corporis_MJR7716__.RAST.CDS.233. MetaNetX MNXR55306.
- ATP + L-cysteine + 1-deoxy-D-xylulose 5-phosphate + L-tyrosine -> 4-Hydroxy-benzyl alcohol + 4-Methyl-5-(2-phosphoethyl)-thiazole + L-alanine + AMP + CO2 + H2O + H+ + Diphosphate in the cytoplasm. thiazole phosphate synthesis, encoded by unknown genes and (Prevotella_corporis_MJR7716__.RAST.CDS.1906 or Prevotella_corporis_MJR7716__.RAST.CDS.2394) and unknown genes. MetaNetX MNXR69971.
- 2-Methyl-4-amino-5-hydroxymethylpyrimidine diphosphate + 4-Methyl-5-(2-phosphoethyl)-thiazole + H+ -> Diphosphate + Thiamin monophosphate in the cytoplasm. thiamine-phosphate diphosphorylase (EC 2.5.1.3), encoded by Prevotella_corporis_MJR7716__.RAST.CDS.791 or Prevotella_corporis_MJR7716__.RAST.CDS.1133. MetaNetX MNXR55960.
- ATP + Thiamin monophosphate -> ADP + Thiamine diphosphate in the cytoplasm. thiamine-phosphate kinase (EC 2.7.4.16), encoded by Prevotella_corporis_MJR7716__.RAST.CDS.1092.
- L-alanine + H+ + Pimeloyl-CoA <-> 8-Amino-7-oxononanoate + CO2 + CoA in the cytoplasm. 8-amino-7-oxononanoate synthase (EC 2.3.1.47), encoded by Prevotella_corporis_MJR7716__.RAST.CDS.865. MetaNetX MNXR733.
- ATP + Dihydropteroate + L-glutamate -> ADP + 7,8-Dihydrofolate + H+ + phosphate in the cytoplasm. dihydrofolate synthase (EC 6.3.2.12), encoded by Prevotella_corporis_MJR7716__.RAST.CDS.368 and Prevotella_corporis_MJR7716__.RAST.CDS.368. MetaNetX MNXR32670.
- 7,8-Dihydrofolate + H+ + NADPH <-> NADP+ + 5,6,7,8-Tetrahydrofolate in the cytoplasm. Dihydrofolate Reductase (EC 1.5.1.3), encoded by Prevotella_corporis_MJR7716__.RAST.CDS.44. Rhea 15012; KEGG R00939; MetaNetX MNXR97401.
- ATP + L-glutamate + tRNA (Glu) -> AMP + L-Glutamyl-tRNA(Glu) + Diphosphate in the cytoplasm. Glutamyl-tRNA synthetase (EC 6.1.1.17), encoded by Prevotella_corporis_MJR7716__.RAST.CDS.656. MetaNetX MNXR48752.
- L-glutamate + 2-Oxo-3-hydroxy-4-phosphobutanoate <-> 2-Oxoglutarate + O-Phospho-4-hydroxy-L-threonine in the cytoplasm. O-Phospho-4-hydroxy-L-threonine:2-oxoglutarate aminotransferase (EC 2.6.1.52), encoded by Prevotella_corporis_MJR7716__.RAST.CDS.1558. MetaNetX MNXR32039.
- 5-amino-1-(5-phospho-D-ribosyl)imidazole + H2O + NAD+ -> 4-Amino-2-methyl-5-phosphomethylpyrimidine + 2 Formate + 3 H+ + NADH in the cytoplasm. 4-amino-2-methyl-5-phosphomethylpyrimidine synthetase, no gene assigned. MetaNetX MNXR68362.
- 4-Amino-2-methyl-5-phosphomethylpyrimidine + ATP -> 2-Methyl-4-amino-5-hydroxymethylpyrimidine diphosphate + ADP in the cytoplasm. phosphomethylpyrimidine kinase (EC 2.7.4.7), encoded by Prevotella_corporis_MJR7716__.RAST.CDS.790 or Prevotella_corporis_MJR7716__.RAST.CDS.801. MetaNetX MNXR69768.
- 5-Amino-6-(5-phosphoribosylamino)uracil + H+ + NADPH -> 5-Amino-6-(5-phosphoribitylamino)uracil + NADP+ in the cytoplasm. 5-amino-6-(5-phosphoribosylamino)uracil reductase (EC 1.1.1.193), encoded by Prevotella_corporis_MJR7716__.RAST.CDS.759. MetaNetX MNXR745.
- L-aspartate + H+ -> beta-alanine + CO2 in the cytoplasm. Aspartate 1-Decarboxylase (EC 4.1.1.11, 4.1.1.15), encoded by Prevotella_corporis_MJR7716__.RAST.CDS.2923. Rhea 19500; KEGG R00489; MetaNetX MNXR96077.
- beta-alanine + ATP + (R)-Pantoate -> AMP + H+ + (R)-Pantothenate + Diphosphate in the cytoplasm. pantothenate synthase (EC 6.3.2.1), encoded by Prevotella_corporis_MJR7716__.RAST.CDS.2922. MetaNetX MNXR4088.
- ATP + (R)-Pantothenate -> D-4-Phosphopantothenate + ADP + H+ in the cytoplasm. Pantothenate Kinase (EC 2.7.1.33), encoded by Prevotella_corporis_MJR7716__.RAST.CDS.390. Rhea 16376; KEGG R03018; MetaNetX MNXR103050.
- L-aspartate + Fumarate -> H+ + Iminoaspartate + Succinate in the cytoplasm. L-aspartate oxidase (EC 1.4.3.16), no gene assigned.
- Dihydroxyacetone phosphate + Iminoaspartate -> 2 H2O + phosphate + quinolinate(2-) in the cytoplasm. quinolinate synthase (EC 4.1.99.-), encoded by Prevotella_corporis_MJR7716__.RAST.CDS.511. MetaNetX MNXR84092.
- 2 H+ + 5-Phospho-alpha-D-ribose 1-diphosphate + quinolinate(2-) -> CO2 + Nicotinate D-ribonucleotide + Diphosphate in the cytoplasm. Nicotinate-Nucleotide Diphosphorylase (Carboxylating) (EC 2.4.2.19), encoded by Prevotella_corporis_MJR7716__.RAST.CDS.512. Rhea 12736; KEGG R03348; MetaNetX MNXR101980.
- 5,6-Dimethylbenzimidazole + Nicotinate D-ribonucleotide -> N1-(5-Phospho-alpha-D-ribosyl)-5,6-dimethylbenzimidazole + H+ + Nicotinate in the cytoplasm. Nicotinate-nucleotide dimethylbenzimidazole phosphoribosyltransferase (EC 2.4.2.21), no gene assigned. MetaNetX MNXR3837.
- N1-(5-Phospho-alpha-D-ribosyl)-5,6-dimethylbenzimidazole + H2O -> phosphate + N1-(alpha-D-ribosyl)-5,6-dimethylbenzimidazole in the cytoplasm. alpha-ribazole 5-phosphate phosphatase (EC 3.1.3.-), no gene assigned. MetaNetX MNXR4671.
- Adenosine-GDP-cobinamide + N1-(alpha-D-ribosyl)-5,6-dimethylbenzimidazole -> Adenosylcobalamin + GMP + H+ in the cytoplasm. Adenosylcobalamin 5-phosphate synthase (EC 3.1.3.73), no gene assigned. MetaNetX MNXR81563.
- L-aspartate + O2 -> Hydrogen peroxide + H+ + Iminoaspartate in the cytoplasm. L-aspartate oxidase (EC 1.4.3.16), encoded by Prevotella_corporis_MJR7716__.RAST.CDS.510. MetaNetX MNXR81767.
- ATP + Cobinamide + H+ <-> Adenosyl cobinamide + triphosphate(5-) in the cytoplasm. Cobinamide adenyltransferase (EC 2.5.1.17), encoded by Prevotella_corporis_MJR7716__.RAST.CDS.1577. MetaNetX MNXR81868.
- Adenosyl cobinamide + ATP -> Adenosyl cobinamide phosphate + ADP + H+ in the cytoplasm. Adenosyl cobinamide kinase (EC 2.7.1.156), no gene assigned. MetaNetX MNXR81559.
- Adenosyl cobinamide phosphate + GTP + H+ -> Adenosine-GDP-cobinamide + Diphosphate in the cytoplasm. Adenosyl cobinamide phosphate guanyltransferase (EC 2.7.1.156), no gene assigned. MetaNetX MNXR356.
- chorismate -> 4-hydroxybenzoate + Pyruvate in the cytoplasm. Chorismate pyruvate lyase (EC 4.1.3.40), no gene assigned. MetaNetX MNXR1161.
- 4-hydroxybenzoate + all-trans-Octaprenyl diphosphate -> 3-Octaprenyl-4-hydroxybenzoate + Diphosphate in the cytoplasm. Hydroxybenzoate octaprenyltransferase (EC 2.5.1.39), no gene assigned. MetaNetX MNXR55621.
- 3-Octaprenyl-4-hydroxybenzoate + H+ -> 2-Octaprenylphenol + CO2 in the cytoplasm. Octaprenyl-hydroxybenzoate decarboxylase (EC 4.1.1.-), no gene assigned. MetaNetX MNXR3978.
- 2-Octaprenylphenol + 2 ATP + 3 H2O + NAD+ -> 2-Octaprenyl-6-hydroxyphenol + 2 ADP + 3 H+ + NADH + 2 phosphate in the cytoplasm. 2-Octaprenylphenol hydroxylase (anaerobic), no gene assigned. MetaNetX MNXR3981.
- 2-Octaprenyl-6-hydroxyphenol + S-Adenosyl-L-methionine -> 2-Octaprenyl-6-methoxyphenol + S-Adenosyl-L-homocysteine + H+ in the cytoplasm. 2-octaprenyl-6-hydroxyphenol methylase (EC 2.1.1.222, 2.1.1.64), no gene assigned. MetaNetX MNXR3953.
- 2-Octaprenyl-6-methoxyphenol + 2 ATP + 3 H2O + NAD+ -> 2-Octaprenyl-6-methoxy-1,4-benzoquinol + 2 ADP + 3 H+ + NADH + 2 phosphate in the cytoplasm. 2-octaprenyl-6-methoxyphenol hydroxylase (anaerobic) (EC 1.14.13.-), no gene assigned.
- 2-Octaprenyl-6-methoxy-1,4-benzoquinol + S-Adenosyl-L-methionine -> 2-Octaprenyl-3-methyl-6-methoxy- 1,4-benzoquinol + S-Adenosyl-L-homocysteine + H+ in the cytoplasm. 2-Octaprenyl-6-methoxy-benzoquinol methylase (EC 2.1.1.201), no gene assigned. MetaNetX MNXR69584.
- 2-Octaprenyl-3-methyl-6-methoxy- 1,4-benzoquinol + 2 ATP + 3 H2O + NAD+ -> 2-Octaprenyl-3-methyl-5-hydroxy-6-methoxy-1,4-benzoquinol + 2 ADP + 3 H+ + NADH + 2 phosphate in the cytoplasm. 2-Octaprenyl-3-methyl-6-methoxy-1,4-benzoquinol hydroxylase (anaerobic) (EC 1.14.13.-), no gene assigned. MetaNetX MNXR69587.
- 2-Octaprenyl-3-methyl-5-hydroxy-6-methoxy-1,4-benzoquinol + S-Adenosyl-L-methionine -> S-Adenosyl-L-homocysteine + H+ + Ubiquinol-8 in the cytoplasm. 3-Dimethylubiquinonol 3-methyltransferase (EC 2.1.1.64), no gene assigned. MetaNetX MNXR1632.
- 2 S-Adenosyl-L-methionine + Coproporphyrinogen III -> 2 CO2 + 2 5-Deoxyadenosine + 2 L-methionine + Protoporphyrinogen IX in the cytoplasm. Oxygen Independent coproporphyrinogen-III oxidase (EC 1.3.99.22), no gene assigned. MetaNetX MNXR1273.
- 5-Deoxyadenosine + H2O -> 5-deoxyribose + Adenine in the cytoplasm. 5-deoxyadenosine nuclosidase, no gene assigned.
- D-ribulose 5-phosphate(2-) -> 3,4-dihydroxy-2-butanone 4-phosphate + Formate + H+ in the cytoplasm. 3,4-Dihydroxy-2-butanone-4-phosphate synthase (EC 4.1.99.12), encoded by Prevotella_corporis_MJR7716__.RAST.CDS.2036 and Prevotella_corporis_MJR7716__.RAST.CDS.2036. MetaNetX MNXR26412.
- 4-(1-D-Ribitylamino)-5-aminouracil + 3,4-dihydroxy-2-butanone 4-phosphate -> 6,7-Dimethyl-8-(1-D-ribityl)lumazine + 2 H2O + phosphate in the cytoplasm. riboflavin synthase (EC 2.5.1.9), encoded by Prevotella_corporis_MJR7716__.RAST.CDS.294. MetaNetX MNXR82301.
- 2 6,7-Dimethyl-8-(1-D-ribityl)lumazine -> 4-(1-D-Ribitylamino)-5-aminouracil + Riboflavin in the cytoplasm. riboflavin synthase (EC 2.5.1.9), encoded by Prevotella_corporis_MJR7716__.RAST.CDS.125. MetaNetX MNXR84099.
- ATP + Riboflavin -> ADP + FMN + H+ in the cytoplasm. Riboflavin Kinase (EC 2.7.1.26), encoded by Prevotella_corporis_MJR7716__.RAST.CDS.1418 and Prevotella_corporis_MJR7716__.RAST.CDS.1418. KEGG R00549; MetaNetX MNXR103429.
- ATP + FMN + H+ -> FAD + Diphosphate in the cytoplasm. FMN Adenylyltransferase (EC 2.7.7.2), encoded by Prevotella_corporis_MJR7716__.RAST.CDS.1418 and Prevotella_corporis_MJR7716__.RAST.CDS.1418. Rhea 17240; KEGG R00161; MetaNetX MNXR95501.
- ATP + Dephospho-CoA -> ADP + CoA + H+ in the cytoplasm. Dephospho Coenzyme A Kinase (EC 2.7.1.24), encoded by Prevotella_corporis_MJR7716__.RAST.CDS.1498. Rhea 18248; KEGG R00130; MetaNetX MNXR97762.
- D-Erythrose 4-phosphate + H2O + NAD+ <-> 4-Phospho-D-erythronate + 2 H+ + NADH in the cytoplasm. Erythrose 4-phosphate dehydrogenase (EC 1.2.1.72), encoded by Prevotella_corporis_MJR7716__.RAST.CDS.1106. MetaNetX MNXR1822.
- GTP + H2O -> 7,8-dihydroneopterin 3-triphosphate(4-) + Formate + H+ in the cytoplasm. GTP Cyclohydrolase I (EC 3.5.4.16), encoded by Prevotella_corporis_MJR7716__.RAST.CDS.102. Rhea 17476; KEGG R00424; MetaNetX MNXR100453.
- ATP + GTP -> AMP + Guanosine 3-diphosphate 5-triphosphate + H+ in the cytoplasm. GTP diphosphokinase (EC 2.7.6.5), encoded by Prevotella_corporis_MJR7716__.RAST.CDS.1982 or Prevotella_corporis_MJR7716__.RAST.CDS.191. MetaNetX MNXR69192.
- 4-Amino-5-hydroxymethyl-2-methylpyrimidine + ATP -> 4-Amino-2-methyl-5-phosphomethylpyrimidine + ADP + H+ in the cytoplasm. hydroxymethylpyrimidine kinase (ATP) (EC 2.7.1.49), encoded by Prevotella_corporis_MJR7716__.RAST.CDS.790 or Prevotella_corporis_MJR7716__.RAST.CDS.801. MetaNetX MNXR2985.
- chorismate <-> Isochorismate in the cytoplasm. isochorismate synthase (EC 5.4.99.6), encoded by Prevotella_corporis_MJR7716__.RAST.CDS.1512 or Prevotella_corporis_MJR7716__.RAST.CDS.1512. MetaNetX MNXR3070.
- 2-C-methyl-D-erythritol 4-phosphate + CTP + H+ -> 4-(cytidine 5-diphospho)-2-C-methyl-D-erythritol + Diphosphate in the cytoplasm. 2-C-methyl-D-erythritol 4-phosphate cytidylyltransferase (EC 2.7.7.60), encoded by Prevotella_corporis_MJR7716__.RAST.CDS.1225 or Prevotella_corporis_MJR7716__.RAST.CDS.1250. MetaNetX MNXR69431.
- 4-(cytidine 5-diphospho)-2-C-methyl-D-erythritol + ATP -> 2-phospho-4-(cytidine 5-diphospho)-2-C-methyl-D-erythritol + ADP + H+ in the cytoplasm. 4-(cytidine 5-diphospho)-2-C-methyl-D-erythritol kinase (EC 2.7.1.148), encoded by Prevotella_corporis_MJR7716__.RAST.CDS.1950. MetaNetX MNXR1102.
- 2-phospho-4-(cytidine 5-diphospho)-2-C-methyl-D-erythritol -> 2-C-methyl-D-erythritol 2,4-cyclodiphosphate + CMP in the cytoplasm. 2-C-methyl-D-erythritol 2,4-cyclodiphosphate synthase (EC 4.6.1.12), encoded by Prevotella_corporis_MJR7716__.RAST.CDS.1232. MetaNetX MNXR3474.
- 2-C-methyl-D-erythritol 2,4-cyclodiphosphate + NADH -> 1-hydroxy-2-methyl-2-(E)-butenyl 4-diphosphate + H2O + NAD+ in the cytoplasm. 2C-methyl-D-erythritol 2,4 cyclodiphosphate dehydratase (EC 1.17.7.1), encoded by Prevotella_corporis_MJR7716__.RAST.CDS.2656. MetaNetX MNXR55700.
- 1-hydroxy-2-methyl-2-(E)-butenyl 4-diphosphate + H+ + NADH -> Dimethylallyl diphosphate + H2O + NAD+ in the cytoplasm. 1-hydroxy-2-methyl-2-(E)-butenyl 4-diphosphate reductase (dmpp) (EC 1.17.1.2), encoded by Prevotella_corporis_MJR7716__.RAST.CDS.67. MetaNetX MNXR68731.
- Dimethylallyl diphosphate + Isopentenyl diphosphate -> Geranyl diphosphate + Diphosphate in the cytoplasm. Dimethylallyltranstransferase (EC 2.5.1.1), encoded by unknown gene and Prevotella_corporis_MJR7716__.RAST.CDS.54 and unknown genes. Rhea 22411; KEGG R01658; MetaNetX MNXR97512.
- Geranyl diphosphate + Isopentenyl diphosphate -> Farnesyl diphosphate + Diphosphate in the cytoplasm. Geranyltranstransferase (EC 2.5.1.10), encoded by unknown genes and Prevotella_corporis_MJR7716__.RAST.CDS.54 and unknown gene. Rhea 19364; KEGG R02003; MetaNetX MNXR99634.
- Farnesyl diphosphate + 8 Isopentenyl diphosphate -> 8 Diphosphate + Undecaprenyl diphosphate in the cytoplasm. Undecaprenyl diphosphate synthase (EC 2.5.1.31), encoded by Prevotella_corporis_MJR7716__.RAST.CDS.2642 or Prevotella_corporis_MJR7716__.RAST.CDS.2711. MetaNetX MNXR55990.
- 1-hydroxy-2-methyl-2-(E)-butenyl 4-diphosphate + H+ + NADH -> H2O + Isopentenyl diphosphate + NAD+ in the cytoplasm. 1-hydroxy-2-methyl-2-(E)-butenyl 4-diphosphate reductase (ipdp) (EC 1.17.1.2), encoded by Prevotella_corporis_MJR7716__.RAST.CDS.67. MetaNetX MNXR55660.
- 3-methyl-2-oxobutanoate + H2O + 5,10-Methylenetetrahydrofolate -> 2-Dehydropantoate + 5,6,7,8-Tetrahydrofolate in the cytoplasm. 3-methyl-2-oxobutanoate hydroxymethyltransferase (EC 2.1.2.11), encoded by Prevotella_corporis_MJR7716__.RAST.CDS.309. MetaNetX MNXR3626.
- ATP + NAD+ -> ADP + H+ + NADP+ in the cytoplasm. NAD Kinase (EC 2.7.1.23), encoded by Prevotella_corporis_MJR7716__.RAST.CDS.1222. Rhea 18632; KEGG R00104; MetaNetX MNXR101882.
- ATP + Deamino-NAD+ + Ammonium -> AMP + H+ + NAD+ + Diphosphate in the cytoplasm. NAD synthase (nh3) (EC 6.3.1.5, 6.3.5.1), encoded by Prevotella_corporis_MJR7716__.RAST.CDS.1804. Rhea 21191; KEGG R00189; MetaNetX MNXR101897.
- H2O + Nicotinamide -> Nicotinate + Ammonium in the cytoplasm. nicotinamidase (EC 3.5.1.19), encoded by Prevotella_corporis_MJR7716__.RAST.CDS.1331. MetaNetX MNXR83458.
- N-((R)-4-Phosphopantothenoyl)-L-cysteine + H+ -> CO2 + Pantetheine 4-phosphate in the cytoplasm. Phosphopantothenoylcysteine Decarboxylase (EC 4.1.1.36), encoded by Prevotella_corporis_MJR7716__.RAST.CDS.976 and Prevotella_corporis_MJR7716__.RAST.CDS.976. Rhea 16796; KEGG R03269; MetaNetX MNXR103098.
- H2O + Guanosine 3,5-bis(diphosphate) -> GDP + Diphosphate in the cytoplasm. guanosine-3,5-bis(diphosphate) 3-diphosphatase (EC 3.1.7.2), encoded by Prevotella_corporis_MJR7716__.RAST.CDS.191. MetaNetX MNXR69771.
- 2-Succinyl-6-hydroxy-2,4-cyclohexadiene-1-carboxylate -> H2O + o-Succinylbenzoate in the cytoplasm. O-succinylbenzoate-CoA synthase (EC 4.2.1.-), encoded by Prevotella_corporis_MJR7716__.RAST.CDS.1509. MetaNetX MNXR4945.
- ATP + CoA + o-Succinylbenzoate -> AMP + Diphosphate + O-Succinylbenzoyl-CoA in the cytoplasm. o-succinylbenzoate-CoA ligase (EC 6.2.1.26), encoded by Prevotella_corporis_MJR7716__.RAST.CDS.1508. MetaNetX MNXR4944.
- O-Succinylbenzoyl-CoA -> CoA + 1,4-Dihydroxy-2-naphthoate in the cytoplasm. naphthoate synthase (EC 4.1.3.36), encoded by Prevotella_corporis_MJR7716__.RAST.CDS.1510. MetaNetX MNXR3857.
- 1,4-Dihydroxy-2-naphthoate + H+ + all-trans-Octaprenyl diphosphate -> 2-Demethylmenaquinol 8 + CO2 + Diphosphate in the cytoplasm. 1,4-dihydroxy-2-naphthoate octaprenyltransferase (EC 2.5.1.74), no gene assigned. MetaNetX MNXR55224.
- 2-Demethylmenaquinol 8 + S-Adenosyl-L-methionine -> S-Adenosyl-L-homocysteine + H+ + Menaquinol 8 in the cytoplasm. S-adenosylmethione:2-demthylmenaquinole methyltransferase (menaquinone 8) (EC 2.1.1.163), no gene assigned. MetaNetX MNXR710.